One subsystem of Lactobacillus gasseri strain 497_LGAS (Tjmoutinho/Lactobacillus), a genome-scale metabolic model of Lactobacillus gasseri: 6 reactions and 8 genes.
The model file names no subsystems; reactions are grouped by the subsystem or pathway that their identifiers have in BiGG, VMH, KEGG or MetaCyc, so a group may be only a fragment of its pathway.

- 2 Cytochrome c3+ + D-Lactate <-> Pyruvate + 2 H+ + 2 Cytochrome c2+ in the cytosol. (R)-Lactate:ferricytochrome-c 2-oxidoreductase (EC 1.1.2.4), encoded by 1596__SBML_DOTSBML_DOT__peg.1807.
- O2 + Phosphate + Pyruvate + H+ -> CO2 + H2O2 + Acetylphosphate in the cytosol. Pyruvate:oxygen 2-oxidoreductase (phosphorylating) (EC 1.2.3.3), encoded by 1596__SBML_DOTSBML_DOT__peg.1151.
- NAD + D-Lactate <-> NADH + Pyruvate + H+ in the cytosol. (R)-Lactate:NAD+ oxidoreductase (EC 1.1.1.28), encoded by 1596__SBML_DOTSBML_DOT__peg.1807 or 1596__SBML_DOTSBML_DOT__peg.1807.
- 2 Cytochrome c3+ + L-Lactate <-> Pyruvate + 2 H+ + 2 Cytochrome c2+ in the cytosol. (S)-Lactate:ferricytochrome-c 2-oxidoreductase (EC 1.1.2.3), encoded by 1596__SBML_DOTSBML_DOT__peg.1054 or 1596__SBML_DOTSBML_DOT__peg.111 or 1596__SBML_DOTSBML_DOT__peg.1209 or 1596__SBML_DOTSBML_DOT__peg.1908.
- Phosphate + Oxaloacetate + H+ <-> H2O + CO2 + Phosphoenolpyruvate in the cytosol. phosphate:oxaloacetate carboxy-lyase (adding phosphate;phosphoenolpyruvate-forming) (EC 4.1.1.31), encoded by 1596__SBML_DOTSBML_DOT__peg.473.
- Oxaloacetate + H+ -> CO2 + Pyruvate in the cytosol. oxaloacetate carboxy-lyase (pyruvate-forming) (EC 1.1.1.38, 1.1.1.40, 4.1.1.112), encoded by 1596__SBML_DOTSBML_DOT__peg.555.

Genes: 1596__SBML_DOTSBML_DOT__peg.1151, 1596__SBML_DOTSBML_DOT__peg.1807, 1596__SBML_DOTSBML_DOT__peg.473, 1596__SBML_DOTSBML_DOT__peg.555, 1596__SBML_DOTSBML_DOT__peg.1054, 1596__SBML_DOTSBML_DOT__peg.111, 1596__SBML_DOTSBML_DOT__peg.1209, 1596__SBML_DOTSBML_DOT__peg.1908

Subsystem: Pyruvate metabolism